AGORA 1.03 Holdemania filiformis VPI J1-31B-1, DSM 12042: Terpenoid backbone biosynthesis
Organism: Holdemania filiformis VPI J1-31B-1, DSM 12042
13 reactions and 8 genes.

1. 1-deoxy-D-xylulose 5-phosphate synthase (DXPS), EC 2.2.1.7
   Glyceraldehyde 3-phosphate + H+ + pyruvate → CO2 + 1-deoxy-D-xylulose 5-phosphate  (cytosol)
   Genes: 545696.5.peg.2917

2. 1-deoxy-D-xylulose reductoisomerase, reversible (DXPRIr)
   1-deoxy-D-xylulose 5-phosphate + H+ + NADPH ⇌ 2-C-methyl-D-erythritol 4-phosphate + NADP+  (cytosol)
   Genes: 545696.5.peg.2505

3. 2-C-methyl-D-erythritol 4-phosphate cytidylyltransferase (MEPCT), EC 2.7.7.60
   2-C-methyl-D-erythritol 4-phosphate + CTP + H+ → 4-(cytidine 5-diphospho)-2-C-methyl-D-erythritol + Diphosphate  (cytosol)
   Genes: 545696.5.peg.435

4. 4-(cytidine 5-diphospho)-2-C-methyl-D-erythritol kinase (CDPMEK), EC 2.7.1.148
   4-(cytidine 5-diphospho)-2-C-methyl-D-erythritol + ATP → 2-phospho-4-(cytidine 5-diphospho)-2-C-methyl-D-erythritol + ADP + H+  (cytosol)
   Genes: 545696.5.peg.532

5. 2-C-methyl-D-erythritol 2,4-cyclodiphosphate synthase (MECDPS), EC 4.6.1.12
   2-phospho-4-(cytidine 5-diphospho)-2-C-methyl-D-erythritol → 2-C-methyl-D-erythritol 2,4-cyclodiphosphate + CMP  (cytosol)
   Genes: 545696.5.peg.1054

6. 2C-methyl-D-erythritol 2,4 cyclodiphosphate dehydratase (MECDPDH2)
   2-C-methyl-D-erythritol 2,4-cyclodiphosphate + NADH → 1-hydroxy-2-methyl-2-(E)-butenyl 4-diphosphate + H2O + NAD+  (cytosol)
   Genes: 545696.5.peg.3097

7. 1-hydroxy-2-methyl-2-(E)-butenyl 4-diphosphate reductase (dmpp) (DMPPS), EC 1.17.1.2
   1-hydroxy-2-methyl-2-(E)-butenyl 4-diphosphate + H+ + NADH → Dimethylallyl diphosphate + H2O + NAD+  (cytosol)
   Genes: 545696.5.peg.3090

8. 4-hydroxy-3-methylbut-2-enyl diphosphate reductase (NADP), reversible (DMPPS2r)
   1-hydroxy-2-methyl-2-(E)-butenyl 4-diphosphate + H+ + NADPH ⇌ Dimethylallyl diphosphate + H2O + NADP+  (cytosol)
   Genes: 545696.5.peg.3090

9. 1-hydroxy-2-methyl-2-(E)-butenyl 4-diphosphate reductase (ipdp) (IPDPS), EC 1.17.1.2
   1-hydroxy-2-methyl-2-(E)-butenyl 4-diphosphate + H+ + NADH → H2O + Isopentenyl diphosphate + NAD+  (cytosol)
   Genes: 545696.5.peg.3090

10. geranylgeranyltranstransferase (GGTT), EC 2.5.1.81
   2-trans,6-trans,10-trans-geranylgeranyl diphosphate(3-) + Isopentenyl diphosphate → all-trans-Pentaprenyl diphosphate + Diphosphate  (cytosol)
   Genes: 545696.5.peg.1708

11. trans-pentaprenyltranstransferase (PPTT), EC 2.5.1.-
   Isopentenyl diphosphate + all-trans-Pentaprenyl diphosphate → all-trans-Hexaprenyl diphosphate + Diphosphate  (cytosol)
   Genes: 545696.5.peg.1708

12. trans-hexaprenyltranstransferase (HEXTT), EC 2.5.1.-
   all-trans-Hexaprenyl diphosphate + Isopentenyl diphosphate → all-trans-Heptaprenyl diphosphate + Diphosphate  (cytosol)
   Genes: 545696.5.peg.1708

13. isopentenyl-diphosphateNAD(P)+ oxidoreductase (IPDPS2)
   1-hydroxy-2-methyl-2-(E)-butenyl 4-diphosphate + H+ + NADPH → H2O + Isopentenyl diphosphate + NADP+  (cytosol)
   Genes: 545696.5.peg.3090

Genes: 545696.5.peg.532, 545696.5.peg.3090, 545696.5.peg.2505, 545696.5.peg.2917, 545696.5.peg.1708, 545696.5.peg.3097, 545696.5.peg.1054, 545696.5.peg.435